One subsystem of Lactobacillus reuteri strain I49 (Tjmoutinho/Lactobacillus), a genome-scale metabolic model of Limosilactobacillus reuteri: 7 reactions and 5 genes.
The model file names no subsystems; reactions are grouped by the subsystem or pathway that their identifiers have in BiGG, VMH, KEGG or MetaCyc, so a group may be only a fragment of its pathway.

- H2O + NAD + 3-Methylsalicylaldehyde <-> NADH + 2 H+ + 3-Methylsalicylate in the cytosol. rxn04723 (EC 1.2.1.-), encoded by 1598_._258_._peg_._342.
- NAD + (2-Naphthyl)methanol <-> NADH + H+ + 2-Naphthaldehyde in the cytosol. (2-naphthyl)methanol:NAD+ oxidoreductase (EC 1.1.1.1), encoded by 1598_._258_._peg_._1136 or 1598_._258_._peg_._1174 or 1598_._258_._peg_._1248 or 1598_._258_._peg_._15.
- H2O + NAD + 2-Naphthaldehyde <-> NADH + 2 H+ + 2-Naphthoic acid in the cytosol. rxn04737 (EC 1.2.1.-), encoded by 1598_._258_._peg_._342.
- H2O + NAD + Salicylaldehyde <-> NADH + 2 H+ + SALC in the cytosol. salicylaldehyde:NAD+ oxidoreductase (EC 1.2.1.-, 1.2.1.65), encoded by 1598_._258_._peg_._342.
- NAD + 1-Naphthalenemethanol <-> NADH + H+ + 1-Naphthaldehyde in the cytosol. 1-hydroxymethylnaphthalene:NAD+ oxidoreductase (EC 1.1.1.1), encoded by 1598_._258_._peg_._1136 or 1598_._258_._peg_._1174 or 1598_._258_._peg_._1248 or 1598_._258_._peg_._15.
- H2O + NAD + 1-Naphthaldehyde <-> NADH + 2 H+ + 1-Naphthoic acid in the cytosol. rxn04727 (EC 1.2.1.-), encoded by 1598_._258_._peg_._342.
- H2O + NAD + 4-Hydroxymethylsalicylaldehyde <-> NADH + 2 H+ + 4-Hydroxymethylsalicylate in the cytosol. rxn04744 (EC 1.2.1.-), encoded by 1598_._258_._peg_._342.

Subsystem: Naphthalene degradation